Pyruvate metabolism in Cutibacterium acnes SK187
Subsystem of AGORA2 Cutibacterium acnes SK187, a genome-scale metabolic model of Cutibacterium acnes SK187, version 2.01. It holds 21 reactions and 24 genes.

1. aldehyde dehydrogenase (aminoacetaldehyde, nad[c]), EC 1.2.1.3
   Aminoacetaldehyde + H2O + NAD+ <-> Glycine + 2 H+ + NADH  (cytosol)
   Genes: WP_002516030.1

2. (R)-Acetoin racemase
   (R)-Acetoin <-> (S)-Acetoin  (cytosol)
   Genes: HMPREF1034_RS05115 or WP_002516775.1

3. 2-Oxogluterate synthase, EC 1.2.4.2, 1.8.1.4, 2.3.1.61
   CO2 + NADH + Succinyl-CoA -> 2-Oxoglutarate + CoA + NAD+  (cytosol)
   Genes: HMPREF1034_RS04830 or HMPREF1034_RS04830

4. alcohol dehydrogenase (glycerol), EC 1.1.1.1
   D-Glyceraldehyde + H+ + NADH <-> Glycerol + NAD+  (cytosol)
   Genes: HMPREF1034_RS10165 or WP_002515577.1 or HMPREF1034_RS03475 or HMPREF1034_RS05710

5. Dihydroxyacetone phosphotransferase, EC 2.7.1.121
   glycerone + Phosphoenolpyruvate -> Dihydroxyacetone phosphate + Pyruvate  (cytosol)
   Genes: HMPREF1034_RS03955 or HMPREF1034_RS03955 or HMPREF1034_RS03950 or HMPREF1034_RS03945

6. D-Lactate Dehydrogenase, EC 1.1.1.28
   D-lactate + NAD+ <-> H+ + NADH + Pyruvate  (cytosol)
   Genes: HMPREF1034_RS0110950 or HMPREF1034_RS0110950

7. pyruvate formate lyase, EC 2.3.1.54
   CoA + Pyruvate -> Acetyl-CoA + Formate  (cytosol)

8. acetaldehyde dehydrogenase (acetylating), EC 1.2.1.10
   Acetaldehyde + CoA + NAD+ <-> Acetyl-CoA + H+ + NADH  (cytosol)

9. Acetyl-CoA:carbon-dioxide ligase (ADP-forming), EC 6.4.1.2
   Acetyl-CoA + Carboxybiotin-carboxyl-carrier protein -> Holocarboxylase (biotin covalent bound to Lys residue of apoC) + Malonyl-CoA  (cytosol)
   Genes: HMPREF1034_RS07180 and HMPREF1034_RS07180

10. Pyruvate-flavodoxin oxidoreductase (EC 1.2.7.-), EC 1.2.7.1
   Acetyl-CoA + CO2 + Reduced ferredoxin <-> CoA + Oxidized ferredoxin + H+ + Pyruvate  (cytosol)
   Genes: HMPREF1034_RS09545

11. pyruvate oxidase, EC 1.2.2.2
   H2O + Pyruvate + Ubiquinone-8 -> Acetate + CO2 + Ubiquinol-8  (cytosol)
   Genes: HMPREF1034_RS00355

12. acetate kinase, EC 2.7.2.1
   Acetate + ATP <-> Acetyl phosphate + ADP  (cytosol)

13. phosphotransacetylase, EC 2.3.1.8
   Acetyl-CoA + phosphate <-> Acetyl phosphate + CoA  (cytosol)

14. Pyrophosphate:acetate phosphotransferase
   Acetate + Diphosphate -> Acetyl phosphate + phosphate  (cytosol)
   Genes: HMPREF1034_RS03160 or WP_002515151.1

15. pyruvate oxidase, EC 1.2.3.3
   H+ + O2 + phosphate + Pyruvate -> Acetyl phosphate + CO2 + Hydrogen peroxide  (cytosol)
   Genes: WP_002516994.1

16. D-Lactate dehydrogenase irreversible, EC 1.1.2.4, 1.1.2.5
   2 Ferricytochrome c + D-lactate -> 2 Ferrocytochrome C + 2 H+ + Pyruvate  (cytosol)
   Genes: HMPREF1034_RS0110950

17. S lactate acetaldehyde lyase formate forming
   L-lactate -> Acetaldehyde + Formate  (cytosol)
   Genes: HMPREF1034_RS02725 or HMPREF1034_RS05020

18. D-lactate dehydrogenase, EC 1.1.2.4
   D-lactate + Ubiquinone-8 -> Pyruvate + Ubiquinol-8  (cytosol)
   Genes: HMPREF1034_RS0110950

19. L-Lactate dehydrogenase, irreversible
   2 Ferricytochrome c + L-lactate -> 2 Ferrocytochrome C + 2 H+ + Pyruvate  (cytosol)
   Genes: HMPREF1034_RS10220 or WP_002517895.1 or HMPREF1034_RS03970 or HMPREF1034_RS06610

20. L-Lactate dehydrogenase (ubiquinone), EC 1.1.2.3
   L-lactate + Ubiquinone-8 -> Pyruvate + Ubiquinol-8  (cytosol)
   Genes: WP_002517895.1 or HMPREF1034_RS10220 or HMPREF1034_RS06610 or HMPREF1034_RS03970

21. L-Lactate dehydrogenase (menaquinone), EC 1.1.2.3
   L-lactate + Menaquinone 8 -> Menaquinol 8 + Pyruvate  (cytosol)
   Genes: HMPREF1034_RS06610 or HMPREF1034_RS03970 or WP_002517895.1 or HMPREF1034_RS10220

Genes: WP_002516030.1, HMPREF1034_RS07180, HMPREF1034_RS05115, WP_002516775.1, HMPREF1034_RS04830, HMPREF1034_RS10165, WP_002515577.1, HMPREF1034_RS03475, HMPREF1034_RS05710, HMPREF1034_RS03955, HMPREF1034_RS03950, HMPREF1034_RS03945, HMPREF1034_RS0110950, HMPREF1034_RS02725, HMPREF1034_RS05020, HMPREF1034_RS10220, WP_002517895.1, HMPREF1034_RS03970, HMPREF1034_RS06610, HMPREF1034_RS09545, HMPREF1034_RS00355, HMPREF1034_RS03160, WP_002515151.1, WP_002516994.1